Valine, leucine and isoleucine biosynthesis - Campylobacter sp. VBCF_01 NA2
KEGG pathway camv00290
Organism: Campylobacter sp. VBCF_01 NA2 (Prokaryotes > Bacteria > Campylobacterota > Campylobacter)
Projected from a reference pathway through KEGG orthologs, so not all of it need apply to this organism.
Only part of this genome's gene assignments is listed here.
Class: Metabolism > Amino acid metabolism

## Reactions
- L-Threonine => 2-Oxobutanoate. L-Threonine <=> 2-Oxobutanoate + Ammonia (R00996, EC 4.3.1.19). Catalysed by threonine dehydratase: ilvA (PF027_02375).

## Modules complete in this genome
- Isoleucine biosynthesis, threonine => 2-oxobutanoate => isoleucine (M00570)
